Cardiolipin Biosynthesis CL(i-14:0/i-14:0/i-17:0/20:0) (SMP0393098)

Organism: Homo sapiens
Category: Metabolite Pathway / Metabolic

Description:
Cardiolipin (CL) is an important component of the inner mitochondrial membrane where it constitutes about 20% of the total lipid composition. It is essential for the optimal function of numerous enzymes that are involved in mitochondrial energy metabolism (Wikipedia). Cardiolipin biosynthesis occurs mainly in the mitochondria, but there also exists an alternative synthesis route for CDP-diacylglycerol that takes place in the endoplasmic reticulum. This second route may supplement this pathway. All membrane-localized enzymes are coloured dark green in the image. First, dihydroxyacetone phosphate (or glycerone phosphate) from glycolysis is used by the cytosolic enzyme glycerol-3-phosphate dehydrogenase [NAD(+)] to synthesize sn-glycerol 3-phosphate. Second, the mitochondrial outer membrane enzyme glycerol-3-phosphate acyltransferase esterifies an acyl-group to the sn-1 position of sn-glycerol 3-phosphate to form 1-acyl-sn-glycerol 3-phosphate (lysophosphatidic acid or LPA). Third, the enzyme 1-acyl-sn-glycerol-3-phosphate acyltransferase converts LPA into phosphatidic acid (PA or 1,2-diacyl-sn-glycerol 3-phosphate) by esterifying an acyl-group to the sn-2 position of the glycerol backbone. PA is then transferred to the inner mitochondrial membrane to continue cardiolipin synthesis. Fourth, magnesium-dependent phosphatidate cytidylyltransferase catalyzes the conversion of PA into CDP-diacylglycerol. Fifth, CDP-diacylglycerol--glycerol-3-phosphate 3-phosphatidyltransferase synthesizes phosphatidylglycerophosphate (PGP). Sixth, phosphatidylglycerophosphatase and protein-tyrosine phosphatase dephosphorylates PGP to form phosphatidylglycerol (PG). Last, cardiolipin synthase catalyzes the synthesis of cardiolipin by transferring a phosphatidyl group from a second CDP-diacylglycerol to PG. It requires a divalent metal cation cofactor.

Reactions among these elements:
1. Dihydroxyacetone phosphate + NADH => Glycerol 3-phosphate + NAD; enzyme: Glycerol-3-phosphate dehydrogenase [NAD(+)], cytoplasmic (GPD1)
2. Isotetradecanoyl-CoA + Glycerol 3-phosphate => Coenzyme A + LysoPA(i-14:0/0:0); enzyme: Glycerol-3-phosphate acyltransferase (GPAM)
3. LysoPA(i-14:0/0:0) + Isotetradecanoyl-CoA => PA(i-14:0/i-14:0) + Coenzyme A; enzyme: 1-Acyl-sn-glycerol-3-phosphate acyltransferase epsilon (AGPAT5)
4. Cytidine triphosphate + PA(i-14:0/i-14:0) => Pyrophosphate + CDP-DG(i-14:0/i-14:0); enzyme: Phosphatidate cytidylyltransferase 2 (CDS2)
5. CDP-DG(i-14:0/i-14:0) + Glycerol 3-phosphate => PGP(i-14:0/i-14:0) + Cytidine monophosphate; enzyme: CDP-diacylglycerol--glycerol-3-phosphate 3-phosphatidyltransferase, mitochondrial (PGS1)

Proteins:
Glycerol-3-phosphate dehydrogenase [NAD(+)], cytoplasmic (GPD1, P21695); 1-Acyl-sn-glycerol-3-phosphate acyltransferase epsilon (AGPAT5, Q9NUQ2); Phosphatidate cytidylyltransferase 2 (CDS2, O95674); CDP-diacylglycerol--glycerol-3-phosphate 3-phosphatidyltransferase, mitochondrial (PGS1, Q32NB8); Phosphatidylglycerophosphatase and protein-tyrosine phosphatase 1 (PTPMT1, Q8WUK0); Cardiolipin synthase (CRLS1, Q9UJA2); Glycerol-3-phosphate acyltransferase

Genes in the diagram:
GPAM

Metabolites:
CDP-DG(i-14:0/i-14:0); Coenzyme A; Cytidine monophosphate; Cytidine triphosphate; Dihydroxyacetone phosphate; Glycerol 3-phosphate; Hydrogen Ion; Isotetradecanoyl-CoA; LysoPA(i-14:0/0:0); NAD; NADH; PA(i-14:0/i-14:0); PG(16:0/16:0); PGP(i-14:0/i-14:0); Phosphate; Pyrophosphate; Water

References:
PMID 16678169, PMID 21173190, PMID 22409430, PMID 18238778, PMID 16460752, PMID 24549054, PMID 7772607, PMID 14702039, PMID 17974005